Coproplasma_stercorigallinarum_corn_gapFilled_adapted (ParkinsonLab/Chicken_microbiome): octane oxidation
Organism: an organism or community that the file does not name
25 reactions and 1 gene.

1. 2,5-dioxopentanoate:NADP+ 5-oxidoreductase (rxn00196_c0), EC 1.2.1.3, 1.1.1.70
   H2O + NADP + 2,5-Dioxopentanoate <-> 2 H+ + NADPH + 2-Oxoglutarate  (cytosol)
   Genes: k141_44_43_1347

2. Acetaldehyde:NAD+ oxidoreductase (rxn00506_c0), EC 1.2.1.3, 1.1.1.70
   H2O + NAD + Acetaldehyde -> 2 H+ + NADH + Acetate  (cytosol)
   Genes: k141_44_43_1347

3. 3-aminopropanal:NAD+ oxidoreductase (rxn00653_c0), EC 1.2.1.3, 1.1.1.70
   2 H+ + NADH + beta-Alanine <-> H2O + NAD + 3-Aminopropanal  (cytosol)
   Genes: k141_44_43_1347

4. D-Glyceraldehyde:NAD+ oxidoreductase (rxn01286_c0), EC 1.2.1.3, 1.1.1.70
   H2O + NAD + D-Glyceraldehyde -> 2 H+ + NADH + Glycerate  (cytosol)
   Genes: k141_44_43_1347

5. 4-Aminobutyraldehyde:NAD+ oxidoreductase (rxn01459_c0), EC 1.2.1.3, 1.1.1.70
   H2O + NADP + 4-Aminobutanal -> 2 H+ + NADPH + GABA  (cytosol)
   Genes: k141_44_43_1347

6. 4-aminobutanal:NAD+ 1-oxidoreductase (rxn01851_c0), EC 1.2.1.3, 1.1.1.70
   H2O + NAD + 4-Aminobutanal -> 2 H+ + NADH + GABA  (cytosol)
   Genes: k141_44_43_1347

7. Indole-3-acetaldehyde:NAD+ oxidoreductase (rxn01937_c0), EC 1.2.1.3, 1.1.1.70
   H2O + NAD + Indoleacetaldehyde <-> 2 H+ + NADH + Indoleacetate  (cytosol)
   Genes: k141_44_43_1347

8. 2-Propyn-1-al:NAD+ oxidoreductase (rxn02106_c0), EC 1.2.1.3, 1.1.1.70
   H2O + NAD + 2-Propyn-1-al <-> 2 H+ + NADH + Propynoate  (cytosol)
   Genes: k141_44_43_1347

9. D-Glucuronolactone:NAD+ oxidoreductase (rxn02122_c0), EC 1.2.1.3, 1.1.1.70
   2 H2O + NAD + Glucurone -> 3 H+ + NADH + D-Glucarate  (cytosol)
   Genes: k141_44_43_1347

10. 4-Trimethylammoniobutanal:NAD+ 1-oxidoreductase (rxn02350_c0), EC 1.2.1.3, 1.1.1.70
   H2O + NAD + 4-Trimethylammoniobutanal <-> 2 H+ + NADH + gamma-butyrobetaine  (cytosol)
   Genes: k141_44_43_1347

11. 3,4-Dihydroxyphenylacetaldehyde:NAD+ oxidoreductase (rxn02364_c0), EC 1.2.1.3, 1.1.1.70
   H2O + NAD + Protocatechuatealdehyde <-> 2 H+ + NADH + Homoprotocatechuate  (cytosol)
   Genes: k141_44_43_1347

12. (S)-Methylmalonate semialdehyde:NAD+ oxidoreductase (rxn02729_c0), EC 1.2.1.3, 1.1.1.70
   H2O + NAD + 3-Oxo-2-methylpropanoate <-> 2 H+ + NADH + Methylmalonate  (cytosol)
   Genes: k141_44_43_1347

13. Imidazole acetaldehyde:NAD+ oxidoreductase (rxn02853_c0), EC 1.2.1.3, 1.1.1.70
   H2O + NAD + Imidazole acetaldehyde <-> 2 H+ + NADH + 4-Imidazoleacetate  (cytosol)
   Genes: k141_44_43_1347

14. 3alpha,7alpha-Dihydroxy-5beta-cholestan-26-al:NAD+ oxidoreductase (rxn03106_c0), EC 1.2.1.3, 1.1.1.70
   H2O + NAD + 3alpha,7alpha-Dihydroxy-5beta-cholestan-26-al <-> 2 H+ + NADH + 3alpha,7alpha-Dihydroxy-5beta-cholestanate  (cytosol)
   Genes: k141_44_43_1347

15. 3,4-Dihydroxymandelaldehyde:NAD+ oxidoreductase (rxn03335_c0), EC 1.2.1.3, 1.1.1.70
   H2O + NAD + 3,4-Dihydroxymandelaldehyde <-> 2 H+ + NADH + Dihydroxymandelic acid  (cytosol)
   Genes: k141_44_43_1347

16. 3-Methoxy-4-hydroxyphenylglycolaldehyde:NAD+ oxidoreductase (rxn03343_c0), EC 1.2.1.3, 1.1.1.70
   H2O + NAD + 3-Methoxy-4-hydroxyphenylglycolaldehyde <-> 2 H+ + NADH + Vanillylmandelic acid  (cytosol)
   Genes: k141_44_43_1347

17. 5-Hydroxyindoleacetaldehyde:NAD+ oxidoreductase (rxn03354_c0), EC 1.2.1.3, 1.1.1.70
   H2O + NAD + 5-Hydroxyindoleacetaldehyde <-> 2 H+ + NADH + 5-Hydroxyindoleacetate  (cytosol)
   Genes: k141_44_43_1347

18. N4-Acetylaminobutanal:NAD+ oxidoreductase (rxn03423_c0), EC 1.2.1.3, 1.1.1.70
   H2O + NAD + N4-Acetylaminobutanal <-> 2 H+ + NADH + 4-Acetamidobutanoate  (cytosol)
   Genes: k141_44_43_1347

19. Chloroacetaldehyde:NAD+ oxidoreductase (rxn03598_c0), EC 1.2.1.3, 1.1.1.70
   H2O + NAD + 2-Chloroethanal <-> 2 H+ + NADH + Chloroacetic acid  (cytosol)
   Genes: k141_44_43_1347

20. Aldehyde:NAD+ oxidoreductase (rxn04234_c0), EC 1.2.1.3, 1.1.1.70
   H2O + NAD + Perillaldehyde <-> 2 H+ + NADH + Perillic acid  (cytosol)
   Genes: k141_44_43_1347

21. 1-octanal dehydrogenase (NAD+) (rxn09975_c0), EC 1.2.1.3, 1.1.1.70
   H2O + NAD + octanal <-> 2 H+ + NADH + octanoate  (cytosol)
   Genes: k141_44_43_1347

22. fatty aldehyde dehydrogenase (rxn19124_c0), EC 1.2.1.3, 1.1.1.70
   H2O + NAD + 1-Octanal <-> 2 H+ + NADH + octanoate  (cytosol)
   Genes: k141_44_43_1347

23. aldehyde dehydrogenase, putative / antiquitin, putative (rxn31363_c0), EC 1.2.1.3, 1.1.1.70
   H2O + NADP + Acetaldehyde -> 2 H+ + NADPH + Acetate  (cytosol)
   Genes: k141_44_43_1347

24. 3-Butyn-1-al:NAD+ oxidoreductase (rxn33160_c0), EC 1.2.1.3, 1.1.1.70
   H2O + NAD + 3-Butyn-1-al <-> 2 H+ + NADH + 3-Butynoate  (cytosol)
   Genes: k141_44_43_1347

25. ALDEHYDE DEHYDROGENASE (rxn38862_c0), EC 1.2.1.3, 1.1.1.70
   H2O + NAD + 2-Oxopropanal -> Pyruvate + 2 H+ + NADH  (cytosol)
   Genes: k141_44_43_1347